One subsystem of Path2Models BMID000000141222, a genome-scale metabolic model of Geobacillus sp. (strain Y412MC61): 1 reaction and 1 gene.
The model assigns no subsystems; reactions are grouped by the KEGG pathway of their KEGG reaction, so a group may be only a fragment of its pathway. Arrows are two-way because the pipeline did not curate directions.

- CoA + 3-oxo-3-phenylpropionyl-CoA <=> acetyl-CoA(4-) + benzoyl-CoA in the intracellular. R05506 (EC 2.3.1.-, 2.3.1.16), encoded by GYMC61_3087.

Subsystem: Ethylbenzene degradation